blankName (saracardoso/Metabolic_Models): Beta oxidation of even-chain fatty acids (mitochondrial)
Organism: Homo sapiens
59 reactions and 13 genes.

1. MAR03107, EC 1.3.8.7, 1.3.8.8, 1.3.8.9, 1.3.99.-
   docosanoyl-CoA + FAD -> (2E)-docosenoyl-CoA + FADH2  (mitochondria)
   Genes: ACADVL or ACADL or ACADM or ACAD9

2. MAR03108, EC 4.2.1.17
   (2E)-docosenoyl-CoA + H2O -> 3-hydroxydocosanoyl-CoA  (mitochondria)
   Genes: HADHA and EHHADH and ECHS1

3. MAR03109, EC 1.1.1.35, 1.1.1.211
   3-hydroxydocosanoyl-CoA + NAD+ -> 3-oxodocosanoyl-CoA + H+ + NADH  (mitochondria)
   Genes: HSD17B10 and HADHA and HADH

4. MAR03110, EC 2.3.1.16, 1.1.1.211
   3-oxodocosanoyl-CoA + CoA -> acetyl-CoA + eicosanoyl-CoA  (mitochondria)
   Genes: HADHA and HADHB and ACAA2

5. MAR03111, EC 1.3.8.7, 1.3.8.8, 1.3.8.9, 1.3.99.-
   eicosanoyl-CoA + FAD -> (2E)-eicosenoyl-CoA + FADH2  (mitochondria)
   Genes: ACADVL or ACADL or ACADM or ACAD9

6. MAR03112, EC 4.2.1.17
   (2E)-eicosenoyl-CoA + H2O -> 3-hydroxyeicosanoyl-CoA  (mitochondria)
   Genes: HADHA and EHHADH and ECHS1

7. MAR03113, EC 1.1.1.35, 1.1.1.211
   3-hydroxyeicosanoyl-CoA + NAD+ -> 3-oxoeicosanoyl-CoA + H+ + NADH  (mitochondria)
   Genes: HSD17B10 and HADHA and HADH

8. MAR03114, EC 2.3.1.16, 1.1.1.211
   3-oxoeicosanoyl-CoA + CoA -> acetyl-CoA + stearoyl-CoA  (mitochondria)
   Genes: HADHA and HADHB and ACAA2

9. MAR03115, EC 1.3.8.7, 1.3.8.8, 1.3.8.9, 1.3.99.-
   FAD + stearoyl-CoA -> (2E)-octadecenoyl-CoA + FADH2  (mitochondria)
   Genes: ACADVL or ACADL or ACADM or ACAD9 Closed in the default model.

10. MAR03116, EC 4.2.1.17
   (2E)-octadecenoyl-CoA + H2O -> 3-hydroxyoctadecanoyl-CoA  (mitochondria)
   Genes: HADHA and EHHADH and ECHS1

11. MAR03117, EC 1.1.1.35, 1.1.1.211
   3-hydroxyoctadecanoyl-CoA + NAD+ -> 3-oxooctadecanoyl-CoA + H+ + NADH  (mitochondria)
   Genes: HSD17B10 and HADHA and HADH

12. MAR03118, EC 2.3.1.16, 1.1.1.211
   3-oxooctadecanoyl-CoA + CoA -> acetyl-CoA + palmitoyl-CoA  (mitochondria)
   Genes: HADHA and HADHB and ACAA2

13. MAR03121, EC 1.3.8.7, 1.3.8.8, 1.3.8.9, 1.3.99.-
   FAD + palmitoyl-CoA -> (2E)-hexadecenoyl-CoA + FADH2  (mitochondria)
   Genes: ACADVL or ACADL or ACADM or ACAD9
   Evidence: PMID 13295225, 1540149 Closed in the default model.

14. MAR03122, EC 4.2.1.17
   (2E)-hexadecenoyl-CoA + H2O -> (S)-3-hydroxyhexadecanoyl-CoA  (mitochondria)
   Genes: HADHA and EHHADH and ECHS1
   Evidence: PMID 8012501, 8188243, 1550553

15. MAR03123, EC 1.1.1.35, 1.1.1.211
   (S)-3-hydroxyhexadecanoyl-CoA + NAD+ -> 3-oxopalmitoyl-CoA + H+ + NADH  (mitochondria)
   Genes: HSD17B10 and HADHA and HADH
   Evidence: PMID 10231530, 10329704, 1550553, 1651711, 7150615, 8188243, 8687463, 9553139

16. MAR03125, EC 2.3.1.16, 1.1.1.211
   3-oxopalmitoyl-CoA + CoA -> acetyl-CoA + myristoyl-CoA  (mitochondria)
   Genes: HADHA and HADHB and ACAA2
   Evidence: PMID 10706581, 1121274, 1679347, 3194209, 6378901, 8241273

17. MAR03128, EC 1.3.8.7, 1.3.8.8, 1.3.8.9, 1.3.99.-
   FAD + myristoyl-CoA -> (2E)-tetradecenoyl-CoA + FADH2  (mitochondria)
   Genes: ACADVL or ACADL or ACADM or ACAD9
   Evidence: PMID 13295225, 1540149 Closed in the default model.

18. MAR03129, EC 4.2.1.17
   (2E)-tetradecenoyl-CoA + H2O -> (S)-3-hydroxytetradecanoyl-CoA  (mitochondria)
   Genes: HADHA and EHHADH and ECHS1
   Evidence: PMID 8012501, 8188243, 1550553

19. MAR03130, EC 1.1.1.35, 1.1.1.211
   (S)-3-hydroxytetradecanoyl-CoA + NAD+ -> 3-oxotetradecanoyl-CoA + H+ + NADH  (mitochondria)
   Genes: HSD17B10 and HADHA and HADH
   Evidence: PMID 10231530, 10329704, 1550553, 1651711, 7150615, 8188243, 8687463, 9553139, 1550553

20. MAR03132, EC 2.3.1.16, 1.1.1.211
   3-oxotetradecanoyl-CoA + CoA -> acetyl-CoA + lauroyl-CoA  (mitochondria)
   Genes: HADHA and HADHB and ACAA2
   Evidence: PMID 1121274, 1679347, 3194209, 6378901, 8241273, 1550553

21. MAR03135, EC 1.3.8.7, 1.3.8.8, 1.3.8.9, 1.3.99.-
   FAD + lauroyl-CoA -> (2E)-dodecenoyl-CoA + FADH2  (mitochondria)
   Genes: ACADVL or ACADL or ACADM or ACAD9
   Evidence: PMID 13295225, 1540149 Closed in the default model.

22. MAR03136, EC 4.2.1.17
   (2E)-dodecenoyl-CoA + H2O -> (S)-3-hydroxydodecanoyl-CoA  (mitochondria)
   Genes: HADHA and EHHADH and ECHS1
   Evidence: PMID 8012501, 8188243, 13295248

23. MAR03137, EC 1.1.1.35, 1.1.1.211
   (S)-3-hydroxydodecanoyl-CoA + NAD+ -> 3-oxododecanoyl-CoA + H+ + NADH  (mitochondria)
   Genes: HSD17B10 and HADHA and HADH
   Evidence: PMID 10231530, 10329704, 1550553, 1651711, 7150615, 8188243, 8687463, 9553139, 8687463

24. MAR03139, EC 2.3.1.16, 1.1.1.211
   3-oxododecanoyl-CoA + CoA -> acetyl-CoA + decanoyl-CoA  (mitochondria)
   Genes: HADHA and HADHB and ACAA2
   Evidence: PMID 1121274, 1679347, 3194209, 6378901, 8241273, 1550553

25. MAR03142, EC 1.3.8.7, 1.3.99.-
   decanoyl-CoA + FAD -> (2E)-decenoyl-CoA + FADH2  (mitochondria)
   Genes: ACADM or ACAD9
   Evidence: PMID 13295225, 3597357 Closed in the default model.

26. MAR03143, EC 4.2.1.17
   (2E)-decenoyl-CoA + H2O -> (S)-hydroxydecanoyl-CoA  (mitochondria)
   Genes: HADHA and EHHADH and ECHS1
   Evidence: PMID 8012501, 8188243, 13295248

27. MAR03144, EC 1.1.1.35, 1.1.1.211
   (S)-hydroxydecanoyl-CoA + NAD+ -> 3-oxodecanoyl-CoA + H+ + NADH  (mitochondria)
   Genes: HSD17B10 and HADHA and HADH
   Evidence: PMID 10231530, 10329704, 1550553, 1651711, 7150615, 8188243, 8687463, 9553139, 8687463

28. MAR03146, EC 2.3.1.16, 1.1.1.211
   3-oxodecanoyl-CoA + CoA -> acetyl-CoA + octanoyl-CoA  (mitochondria)
   Genes: HADHA and HADHB and ACAA2
   Evidence: PMID 1121274, 1679347, 3194209, 6378901, 8241273, 1550553

29. MAR03149, EC 1.3.8.7, 1.3.99.-
   FAD + octanoyl-CoA -> (2E)-octenoyl-CoA + FADH2  (mitochondria)
   Genes: ACADM or ACAD9
   Evidence: PMID 13295225, 3597357 Closed in the default model.

30. MAR03150, EC 4.2.1.17
   (2E)-octenoyl-CoA + H2O -> (S)-hydroxyoctanoyl-CoA  (mitochondria)
   Genes: HADHA and EHHADH and ECHS1
   Evidence: PMID 8012501, 8188243, 13295248

31. MAR03151, EC 1.1.1.35, 1.1.1.211
   (S)-hydroxyoctanoyl-CoA + NAD+ -> 3-oxooctanoyl-CoA + H+ + NADH  (mitochondria)
   Genes: HSD17B10 and HADHA and HADH
   Evidence: PMID 10231530, 10329704, 1550553, 1651711, 7150615, 8188243, 8687463, 9553139, 8687463

32. MAR03153, EC 2.3.1.16, 1.1.1.211
   3-oxooctanoyl-CoA + CoA -> acetyl-CoA + hexanoyl-CoA  (mitochondria)
   Genes: HADHA and HADHB and ACAA2
   Evidence: PMID 1121274, 1679347, 3194209, 6378901, 8241273, 1550553

33. MAR03156, EC 1.3.8.5
   FAD + hexanoyl-CoA -> (2E)-hexenoyl-CoA + FADH2  (mitochondria)
   Genes: ACADSB
   Evidence: PMID 13295225, 3597357 Closed in the default model.

34. MAR03157, EC 4.2.1.17
   (2E)-hexenoyl-CoA + H2O -> (S)-hydroxyhexanoyl-CoA  (mitochondria)
   Genes: HADHA and EHHADH and ECHS1
   Evidence: PMID 8012501, 8188243, 13295248

35. MAR03158, EC 1.1.1.35, 1.1.1.211
   (S)-hydroxyhexanoyl-CoA + NAD+ -> 3-oxohexanoyl-CoA + H+ + NADH  (mitochondria)
   Genes: HSD17B10 and HADHA and HADH
   Evidence: PMID 10231530, 10329704, 1550553, 1651711, 7150615, 8188243, 8687463, 9553139, 8687463

36. MAR03160, EC 2.3.1.16, 1.1.1.211
   3-oxohexanoyl-CoA + CoA -> acetyl-CoA + butyryl-CoA  (mitochondria)
   Genes: HADHA and HADHB and ACAA2
   Evidence: PMID 10806397, 1121274, 1679347, 1735445, 1979337, 2048733, 3194209, 6378901, 8241273, 1550553

37. MAR03398, EC 4.2.1.17, 1.1.1.35, 1.1.1.211, 1.3.8.7, 1.3.8.8, 1.3.8.9, 2.3.1.16
   (9E)-tetradecenoyl-CoA + 6 CoA + 5 FAD + 6 H2O + 6 NAD+ -> 7 acetyl-CoA + 5 FADH2 + 6 H+ + 6 NADH  (mitochondria)
   Genes: ACAA1 or HSD17B10 or ACADVL or HADHA or ACADL or ACADM or ECHS1 or HADHB or HADH or ACAA2 or ACAD9 Closed in the default model.

38. MAR03406, EC 4.2.1.17, 1.1.1.35, 1.1.1.211, 1.3.8.7, 1.3.8.8, 1.3.8.9, 2.3.1.16
   (13Z)-octadecenoyl-CoA + 8 CoA + 7 FAD + 8 H2O + 8 NAD+ -> 9 acetyl-CoA + 7 FADH2 + 8 H+ + 8 NADH  (mitochondria)
   Genes: ACAA1 or HSD17B10 or ACADVL or HADHA or ACADL or ACADM or ECHS1 or HADHB or HADH or ACAA2 or ACAD9 Closed in the default model.

39. MAR03407, EC 4.2.1.17, 1.1.1.35, 1.1.1.211, 1.3.8.7, 1.3.8.8, 1.3.8.9, 2.3.1.16
   (9E)-octadecenoyl-CoA + 8 CoA + 7 FAD + 8 H2O + 8 NAD+ -> 9 acetyl-CoA + 7 FADH2 + 8 H+ + 8 NADH  (mitochondria)
   Genes: ACAA1 or HSD17B10 or ACADVL or HADHA or ACADL or ACADM or ECHS1 or HADHB or HADH or ACAA2 or ACAD9 Closed in the default model.

40. MAR03408, EC 4.2.1.17, 1.1.1.35, 1.1.1.211, 1.3.8.7, 1.3.8.8, 1.3.8.9, 2.3.1.16
   (7Z)-octadecenoyl-CoA + 8 CoA + 7 FAD + 8 H2O + 8 NAD+ -> 9 acetyl-CoA + 7 FADH2 + 8 H+ + 8 NADH  (mitochondria)
   Genes: ACAA1 or HSD17B10 or ACADVL or HADHA or ACADL or ACADM or ECHS1 or HADHB or HADH or ACAA2 or ACAD9 Closed in the default model.

41. MAR03409, EC 4.2.1.17, 1.1.1.35, 1.1.1.211, 1.3.8.7, 1.3.8.8, 1.3.8.9, 2.3.1.16
   (6Z,9Z)-octadecadienoyl-CoA + 8 CoA + 6 FAD + 8 H2O + 8 NAD+ -> 9 acetyl-CoA + 6 FADH2 + 8 H+ + 8 NADH  (mitochondria)
   Genes: ACAA1 or HSD17B10 or ACADVL or HADHA or ACADL or ACADM or ECHS1 or HADHB or HADH or ACAA2 or ACAD9 Closed in the default model.

42. MAR03411, EC 4.2.1.17, 1.1.1.35, 1.1.1.211, 1.3.8.7, 1.3.8.8, 1.3.8.9, 2.3.1.16
   9-eicosenoyl-CoA + 9 CoA + 8 FAD + 9 H2O + 9 NAD+ -> 10 acetyl-CoA + 8 FADH2 + 9 H+ + 9 NADH  (mitochondria)
   Genes: ACAA1 or HSD17B10 or ACADVL or HADHA or ACADL or ACADM or ECHS1 or HADHB or HADH or ACAA2 or ACAD9 Closed in the default model.

43. MAR03413, EC 4.2.1.17, 1.1.1.35, 1.1.1.211, 1.3.8.7, 1.3.8.8, 1.3.8.9, 2.3.1.16
   (8Z,11Z)-eicosadienoyl-CoA + 9 CoA + 7 FAD + 9 H2O + 9 NAD+ -> 10 acetyl-CoA + 7 FADH2 + 9 H+ + 9 NADH  (mitochondria)
   Genes: ACAA1 or HSD17B10 or ACADVL or HADHA or ACADL or ACADM or ECHS1 or HADHB or HADH or ACAA2 or ACAD9 Closed in the default model.

44. MAR03414, EC 4.2.1.17, 1.1.1.35, 1.1.1.211, 1.3.8.7, 1.3.8.8, 1.3.8.9, 2.3.1.16
   (5Z,8Z,11Z)-eicosatrienoyl-CoA + 9 CoA + 6 FAD + 9 H2O + 9 NAD+ -> 10 acetyl-CoA + 6 FADH2 + 9 H+ + 9 NADH  (mitochondria)
   Genes: ACAA1 or HSD17B10 or ACADVL or HADHA or ACADL or ACADM or ECHS1 or HADHB or HADH or ACAA2 or ACAD9 Closed in the default model.

45. MAR03416, EC 4.2.1.17, 1.1.1.35, 1.1.1.211, 1.3.8.7, 1.3.8.8, 1.3.8.9, 2.3.1.16
   (11Z)-docosenoyl-CoA + 10 CoA + 9 FAD + 10 H2O + 10 NAD+ -> 11 acetyl-CoA + 9 FADH2 + 10 H+ + 10 NADH  (mitochondria)
   Genes: ACAA1 or HSD17B10 or ACADVL or HADHA or ACADL or ACADM or ECHS1 or HADHB or HADH or ACAA2 or ACAD9 Closed in the default model.

46. MAR03421, EC 4.2.1.17, 1.1.1.35, 1.1.1.211, 1.3.8.7, 1.3.8.8, 1.3.8.9, 2.3.1.16
   (7Z,10Z,13Z,16Z)-docosatetraenoyl-CoA + 10 CoA + 6 FAD + 10 H2O + 10 NAD+ -> 11 acetyl-CoA + 6 FADH2 + 10 H+ + 10 NADH  (mitochondria)
   Genes: ACAA1 or HSD17B10 or ACADVL or HADHA or ACADL or ACADM or ECHS1 or HADHB or HADH or ACAA2 or ACAD9 Closed in the default model.

47. MAR03422, EC 4.2.1.17, 1.1.1.35, 1.1.1.211, 1.3.8.7, 1.3.8.8, 1.3.8.9, 2.3.1.16
   (4Z,7Z,10Z,13Z,16Z)-docosapentaenoyl-CoA + 10 CoA + 5 FAD + 10 H2O + 10 NAD+ -> 11 acetyl-CoA + 5 FADH2 + 10 H+ + 10 NADH  (mitochondria)
   Genes: ACAA1 or HSD17B10 or ACADVL or HADHA or ACADL or ACADM or ECHS1 or HADHB or HADH or ACAA2 or ACAD9 Closed in the default model.

48. MAR03423, EC 4.2.1.17, 1.1.1.35, 1.1.1.211, 1.3.8.7, 1.3.8.8, 1.3.8.9, 2.3.1.16
   (11Z,14Z)-eicosadienoyl-CoA + 9 CoA + 7 FAD + 9 H2O + 9 NAD+ -> 10 acetyl-CoA + 7 FADH2 + 9 H+ + 9 NADH  (mitochondria)
   Genes: ACAA1 or HSD17B10 or ACADVL or HADHA or ACADL or ACADM or ECHS1 or HADHB or HADH or ACAA2 or ACAD9 Closed in the default model.

49. MAR03424, EC 4.2.1.17, 1.1.1.35, 1.1.1.211, 1.3.8.7, 1.3.8.8, 1.3.8.9, 2.3.1.16
   (13Z,16Z)-docosadienoyl-CoA + 10 CoA + 8 FAD + 10 H2O + 10 NAD+ -> 11 acetyl-CoA + 8 FADH2 + 10 H+ + 10 NADH  (mitochondria)
   Genes: ACAA1 or HSD17B10 or ACADVL or HADHA or ACADL or ACADM or ECHS1 or HADHB or HADH or ACAA2 or ACAD9 Closed in the default model.

50. MAR03425, EC 4.2.1.17, 1.1.1.35, 1.1.1.211, 1.3.8.7, 1.3.8.8, 1.3.8.9, 2.3.1.16
   10,13,16-docosatrienoyl-CoA + 10 CoA + 7 FAD + 10 H2O + 10 NAD+ -> 11 acetyl-CoA + 7 FADH2 + 10 H+ + 10 NADH  (mitochondria)
   Genes: ACAA1 or HSD17B10 or ACADVL or HADHA or ACADL or ACADM or ECHS1 or HADHB or HADH or ACAA2 or ACAD9 Closed in the default model.

51. MAR03426, EC 4.2.1.17, 1.1.1.35, 1.1.1.211, 1.3.8.7, 1.3.8.8, 1.3.8.9, 2.3.1.16
   8 CoA + 5 FAD + 8 H2O + linolenoyl-CoA + 8 NAD+ -> 9 acetyl-CoA + 5 FADH2 + 8 H+ + 8 NADH  (mitochondria)
   Genes: ACAA1 or HSD17B10 or ACADVL or HADHA or ACADL or ACADM or ECHS1 or HADHB or HADH or ACAA2 or ACAD9 Closed in the default model.

52. MAR09719, EC 4.2.1.17, 1.1.1.35, 1.1.1.211, 1.3.8.7, 1.3.8.8, 1.3.8.9, 2.3.1.16
   (6Z,9Z,12Z,15Z)-octadecatetraenoyl-CoA + 8 CoA + 4 FAD + 8 H2O + 8 NAD+ -> 9 acetyl-CoA + 4 FADH2 + 8 H+ + 8 NADH  (mitochondria)
   Genes: ACAA1 or HSD17B10 or ACADVL or HADHA or ACADL or ACADM or ECHS1 or HADHB or HADH or ACAA2 or ACAD9 Closed in the default model.

53. MAR03427, EC 4.2.1.17, 1.1.1.35, 1.1.1.211, 1.3.8.7, 1.3.8.8, 1.3.8.9, 2.3.1.16
   (8Z,11Z,14Z,17Z)-eicosatetraenoyl-CoA + 9 CoA + 5 FAD + 9 H2O + 9 NAD+ -> 10 acetyl-CoA + 5 FADH2 + 9 H+ + 9 NADH  (mitochondria)
   Genes: ACAA1 or HSD17B10 or ACADVL or HADHA or ACADL or ACADM or ECHS1 or HADHB or HADH or ACAA2 or ACAD9 Closed in the default model.

54. MAR03428, EC 4.2.1.17, 1.1.1.35, 1.1.1.211, 1.3.8.7, 1.3.8.8, 1.3.8.9, 2.3.1.16
   (5Z,8Z,11Z,14Z,17Z)-eicosapentaenoyl-CoA + 9 CoA + 4 FAD + 9 H2O + 9 NAD+ -> 10 acetyl-CoA + 4 FADH2 + 9 H+ + 9 NADH  (mitochondria)
   Genes: ACAA1 or HSD17B10 or ACADVL or HADHA or ACADL or ACADM or ECHS1 or HADHB or HADH or ACAA2 or ACAD9 Closed in the default model.

55. MAR03429, EC 4.2.1.17, 1.1.1.35, 1.1.1.211, 1.3.8.7, 1.3.8.8, 1.3.8.9, 2.3.1.16
   (7Z,10Z,13Z,16Z,19Z)-docosapentaenoyl-CoA + 10 CoA + 5 FAD + 10 H2O + 10 NAD+ -> 11 acetyl-CoA + 5 FADH2 + 10 H+ + 10 NADH  (mitochondria)
   Genes: ACAA1 or HSD17B10 or ACADVL or HADHA or ACADL or ACADM or ECHS1 or HADHB or HADH or ACAA2 or ACAD9 Closed in the default model.

56. MAR03430, EC 4.2.1.17, 1.1.1.35, 1.1.1.211, 1.3.8.7, 1.3.8.8, 1.3.8.9, 2.3.1.16
   (4Z,7Z,10Z,13Z,16Z,19Z)-docosahexaenoyl-CoA + 10 CoA + 4 FAD + 10 H2O + 10 NAD+ -> 11 acetyl-CoA + 4 FADH2 + 10 H+ + 10 NADH  (mitochondria)
   Genes: ACAA1 or HSD17B10 or ACADVL or HADHA or ACADL or ACADM or ECHS1 or HADHB or HADH or ACAA2 or ACAD9 Closed in the default model.

57. MAR03431, EC 4.2.1.17, 1.1.1.35, 1.1.1.211, 1.3.8.7, 1.3.8.8, 1.3.8.9, 2.3.1.16
   (11Z,14Z,17Z)-eicosatrienoyl-CoA + 9 CoA + 6 FAD + 9 H2O + 9 NAD+ -> 10 acetyl-CoA + 6 FADH2 + 9 H+ + 9 NADH  (mitochondria)
   Genes: ACAA1 or HSD17B10 or ACADVL or HADHA or ACADL or ACADM or ECHS1 or HADHB or HADH or ACAA2 or ACAD9 Closed in the default model.

58. MAR03432, EC 4.2.1.17, 1.1.1.35, 1.1.1.211, 1.3.8.7, 1.3.8.8, 1.3.8.9, 2.3.1.16
   13,16,19-docosatrienoyl-CoA + 10 CoA + 7 FAD + 10 H2O + 10 NAD+ -> 11 acetyl-CoA + 7 FADH2 + 10 H+ + 10 NADH  (mitochondria)
   Genes: ACAA1 or HSD17B10 or ACADVL or HADHA or ACADL or ACADM or ECHS1 or HADHB or HADH or ACAA2 or ACAD9 Closed in the default model.

59. MAR03433, EC 4.2.1.17, 1.1.1.35, 1.1.1.211, 1.3.8.7, 1.3.8.8, 1.3.8.9, 2.3.1.16
   10,13,16,19-docosatetraenoyl-CoA + 10 CoA + 6 FAD + 10 H2O + 10 NAD+ -> 11 acetyl-CoA + 6 FADH2 + 10 H+ + 10 NADH  (mitochondria)
   Genes: ACAA1 or HSD17B10 or ACADVL or HADHA or ACADL or ACADM or ECHS1 or HADHB or HADH or ACAA2 or ACAD9 Closed in the default model.

Genes: ACADVL, ACADL, ACADM, ACAD9, HADHA, EHHADH, ECHS1, HSD17B10, HADH, HADHB, ACAA2, ACADSB, ACAA1